Sphingolipid metabolism - Planctomyces sp. SH-PL14
KEGG pathway pls00600
Organism: Planctomyces sp. SH-PL14 (Prokaryotes > Bacteria > Planctomycetota > Planctomyces)
Derived from the reference map by orthology, which does not show that the pathway is active here.
Class: Metabolism > Lipid metabolism

## Reactions
* Sulfatide => Galactosylceramide. Sulfatide + H2O <=> Galactosylceramide + Sulfate (R04856, EC 3.1.6.8). Catalysed by arylsulfatase A: atsA_21 (VT03_29640), atsA_3 (VT03_02875), atsA_15 (VT03_20315).
* Lactosylceramide sulfate => Lactosylceramide. Lactosylceramide sulfate + H2O <=> Lactosylceramide + Sulfate (R12961, EC 3.1.6.8). Catalysed by arylsulfatase A: atsA_21, atsA_3, atsA_15.
* GM4 => Galactosylceramide. Galactosylceramide + N-Acetylneuraminate <=> GM4 + H2O (R04018, EC 3.2.1.18). Catalysed by sialidase-1: nedA (VT03_17625), VT03_11280.
* GM3 => Lactosylceramide. Lactosylceramide + N-Acetylneuraminate <=> GM3 + H2O (R03491, EC 3.2.1.18). Catalysed by sialidase-1: nedA, VT03_11280.
